L-tryptophan degradation V (side chain pathway) in an organism or community that the file does not name
Subsystem of SRR22360817_bin.20 (ParkinsonLab/Chicken_microbiome), a genome-scale metabolic model of an organism or community that the file does not name. It holds 30 reactions and 3 genes.

1. Acetaldehyde:NAD+ oxidoreductase (rxn00506_c0), EC 1.2.1.5
   H2O + NAD + Acetaldehyde => 2 H+ + NADH + Acetate  (cytosol)
   Genes: k141_149502_4_1392

2. Acetaldehyde:NADP+ oxidoreductase (rxn00507_c0), EC 1.2.1.5
   H2O + NADP + Acetaldehyde => 2 H+ + NADPH + Acetate  (cytosol)
   Genes: k141_149502_4_1392

3. 3-aminopropanal:NAD+ oxidoreductase (rxn00653_c0), EC 1.2.1.19, 1.5.1.35
   2 H+ + NADH + beta-Alanine <=> H2O + NAD + 3-Aminopropanal  (cytosol)
   Genes: k141_149502_4_1392

4. Glycerol:NAD+ oxidoreductase (rxn00763_c0), EC 1.1.1.21, 1.1.1.139
   NAD + Glycerol <=> H+ + NADH + D-Glyceraldehyde  (cytosol)
   Genes: k141_36319_9877_9038

5. Phenylacetaldehyde:NAD+ oxidoreductase (rxn01840_c0), EC 1.2.1.5
   H2O + NAD + alpha-Tolualdehyde <=> H+ + NADH + PACT  (cytosol)
   Genes: k141_149502_4_1392

6. Aldehyde:NADP+ oxidoreductase (rxn01841_c0), EC 1.2.1.5
   H2O + NADP + alpha-Tolualdehyde <=> H+ + NADPH + PACT  (cytosol)
   Genes: k141_149502_4_1392

7. 4-Hydroxyphenylacetaldehyde:NAD+ oxidoreductase (rxn01943_c0), EC 1.2.1.29
   H2O + NAD + 4-Hydroxyphenylacetaldehyde <=> 2 H+ + NADH + 4-Hydroxyphenylacetate  (cytosol)
   Genes: k141_149502_4_1392

8. 4-Hydroxyphenylacetaldehyde:NADP+ oxidoreductase (rxn01944_c0), EC 1.2.1.5
   H2O + NADP + 4-Hydroxyphenylacetaldehyde <=> 2 H+ + NADPH + 4-Hydroxyphenylacetate  (cytosol)
   Genes: k141_149502_4_1392

9. 3,4-Dihydroxyphenylacetaldehyde:NAD+ oxidoreductase (rxn02364_c0), EC 1.2.1.29
   H2O + NAD + Protocatechuatealdehyde <=> 2 H+ + NADH + Homoprotocatechuate  (cytosol)
   Genes: k141_149502_1_1323

10. 3,4-Dihydroxyphenylacetaldehyde:NADP+ oxidoreductase (rxn02365_c0), EC 1.2.1.5
   H2O + NADP + Protocatechuatealdehyde <=> 2 H+ + NADPH + Homoprotocatechuate  (cytosol)
   Genes: k141_149502_4_1392

11. 3,4-Dihydroxymandelaldehyde:NAD+ oxidoreductase (rxn03335_c0), EC 1.2.1.5
   H2O + NAD + 3,4-Dihydroxymandelaldehyde <=> 2 H+ + NADH + Dihydroxymandelic acid  (cytosol)
   Genes: k141_149502_4_1392

12. 3,4-Dihydroxymandelaldehyde:NADP+ oxidoreductase (rxn03336_c0), EC 1.2.1.5
   H2O + NADP + 3,4-Dihydroxymandelaldehyde <=> 2 H+ + NADPH + Dihydroxymandelic acid  (cytosol)
   Genes: k141_149502_4_1392

13. 3-Methoxy-4-hydroxyphenylacetaldehyde:NAD+ oxidoreductase (rxn03340_c0), EC 1.2.1.5
   H2O + NAD + 3-Methoxy-4-hydroxyphenylacetaldehyde <=> 2 H+ + NADH + Homovanillate  (cytosol)
   Genes: k141_149502_4_1392

14. 3-Methoxy-4-hydroxyphenylacetaldehyde:NADP+ oxidoreductase (rxn03341_c0), EC 1.2.1.5
   H2O + NADP + 3-Methoxy-4-hydroxyphenylacetaldehyde <=> 2 H+ + NADPH + Homovanillate  (cytosol)
   Genes: k141_149502_4_1392

15. 3-Methoxy-4-hydroxyphenylglycolaldehyde:NAD+ oxidoreductase (rxn03343_c0), EC 1.2.1.5
   H2O + NAD + 3-Methoxy-4-hydroxyphenylglycolaldehyde <=> 2 H+ + NADH + Vanillylmandelic acid  (cytosol)
   Genes: k141_149502_4_1392

16. 3-Methoxy-4-hydroxyphenylglycolaldehyde:NADP+ oxidoreductase (rxn03344_c0), EC 1.2.1.5
   H2O + NADP + 3-Methoxy-4-hydroxyphenylglycolaldehyde <=> 2 H+ + NADPH + Vanillylmandelic acid  (cytosol)
   Genes: k141_149502_4_1392

17. 3-Methylimidazole acetaldehyde:NAD+ oxidoreductase (rxn03400_c0), EC 1.2.1.5
   H2O + NAD + Methylimidazoleacetaldehyde <=> 2 H+ + NADH + Methylimidazoleacetate  (cytosol)
   Genes: k141_149502_4_1392

18. Chloral:NAD(P)+ oxidoreductase (rxn04907_c0), EC 1.2.1.5
   NAD + Chloral hydrate => 2 H+ + NADH + Trichloroacetate  (cytosol)
   Genes: k141_149502_4_1392

19. aldehyde dehydrogenase [NAD(P)+] (rxn08111_c0), EC 1.2.1.5
   H2O + NAD + Butanal => 2 H+ + NADH + Butyrate  (cytosol)
   Genes: k141_149502_4_1392

20. aldehyde dehydrogenase (indole-3-acetaldehyde, NADP), mitochondrial (rxn09882_c0), EC 1.2.1.5
   H2O + NADP + Indoleacetaldehyde <=> 2 H+ + NADPH + Indoleacetate  (cytosol)
   Genes: k141_149502_4_1392

21. aldehyde dehydrogenase [NAD(P)+] (rxn09956_c0), EC 1.2.1.5
   H2O + NAD + Decanal <=> 2 H+ + NADH + Decanoate  (cytosol)
   Genes: k141_149502_4_1392

22. aldehyde dehydrogenase [NAD(P)+] (rxn09958_c0), EC 1.2.1.5
   H2O + NAD + Dodecanal <=> 2 H+ + NADH + ddca  (cytosol)
   Genes: k141_149502_4_1392

23. aldehyde dehydrogenase [NAD(P)+] (rxn09960_c0), EC 1.2.1.5
   H2O + NAD + tetradecanal <=> 2 H+ + NADH + Myristic acid  (cytosol)
   Genes: k141_149502_4_1392

24. aldehyde dehydrogenase [NAD(P)+] (rxn09972_c0), EC 1.2.1.5
   H2O + NAD + pentanal <=> 2 H+ + NADH + Valerate  (cytosol)
   Genes: k141_149502_4_1392

25. aldehyde dehydrogenase [NAD(P)+] (rxn09973_c0), EC 1.2.1.5
   H2O + NAD + hexanal <=> 2 H+ + NADH + Hexanoate  (cytosol)
   Genes: k141_149502_4_1392

26. aldehyde dehydrogenase [NAD(P)+] (rxn09974_c0), EC 1.2.1.5
   H2O + NAD + Heptanal <=> 2 H+ + NADH + HPA  (cytosol)
   Genes: k141_149502_4_1392

27. aldehyde dehydrogenase [NAD(P)+] (rxn09977_c0), EC 1.2.1.5
   H2O + NAD + nonanal <=> 2 H+ + NADH + Nonanoate  (cytosol)
   Genes: k141_149502_4_1392

28. carboxyphosphamide:NAD+ oxidoreductase (rxn11810_c0), EC 1.2.1.5
   H2O + NAD + Aldophosphamide <=> 2 H+ + NADH + Carboxyphosphamide  (cytosol)
   Genes: k141_149502_4_1392

29. carboxyphosphamide:NADP+ oxidoreductase (rxn11811_c0), EC 1.2.1.5
   H2O + NADP + Aldophosphamide <=> 2 H+ + NADPH + Carboxyphosphamide  (cytosol)
   Genes: k141_149502_4_1392

30. 3-carbamoyl-2-phenylpropionaldehyde:NAD+ oxidoreductase (rxn11835_c0), EC 1.2.1.5
   H2O + NAD + 3-Carbamoyl-2-phenylpropionaldehyde <=> 2 H+ + NADH + 3-Carbamoyl-2-phenylpropionic acid  (cytosol)
   Genes: k141_149502_4_1392

Genes: k141_149502_4_1392, k141_36319_9877_9038, k141_149502_1_1323